Path2Models BMID000000140375: D-Glutamine and D-glutamate metabolism
Organism: Ehrlichia ruminantium (strain Gardel)
3 reactions and 4 genes.
The model assigns no subsystems; reactions are grouped by the KEGG pathway of their KEGG reaction, so a group may be only a fragment of its pathway. Arrows are two-way because the pipeline did not curate directions.

- H2O + L-glutamine zwitterion <=> NH4(+) + L-glutamate in the intracellular. L-Glutamine amidohydrolase (EC 1.4.1.13, 1.4.7.1, 3.5.1.2, 3.5.1.38, 4.3.3.6, 6.3.5.4, 6.3.5.5), encoded by ERGA_CDS_00510 or ERGA_CDS_01400.
- H2O + NAD(+) + L-glutamate <=> H(+) + NADH(2-) + NH4(+) + 2-oxoglutarate in the intracellular. L-glutamate:NAD+ oxidoreductase (deaminating) (EC 1.4.1.2, 1.4.1.3, 1.4.1.4), encoded by ERGA_CDS_03250 or ERGA_CDS_03520.
- H2O + NADP(+) + L-glutamate <=> H(+) + NH4(+) + 2-oxoglutarate + NADPH in the intracellular. L-Glutamate:NADP+ oxidoreductase (deaminating) (EC 1.4.1.13, 1.4.1.2, 1.4.1.3, 1.4.1.4), encoded by ERGA_CDS_03250 or ERGA_CDS_03520.

Genes: ERGA_CDS_03250, ERGA_CDS_03520, ERGA_CDS_00510, ERGA_CDS_01400